Biosynthesis of amino acids - Candidatus Mycosynbacter amalyticus
KEGG pathway mama01230
Organism: Candidatus Mycosynbacter amalyticus (Prokaryotes > Bacteria > Bacteria incertae sedis > Mycosynbacter)
Derived from the reference map by orthology, which does not show that the pathway is active here.
Only part of this genome's gene assignments is listed here.
Class: Pathway map

Reactions:
* D-Glyceraldehyde 3-phosphate <=> 3-Phospho-D-glyceroyl phosphate. D-Glyceraldehyde 3-phosphate + Orthophosphate + NAD+ <=> 3-Phospho-D-glyceroyl phosphate + NADH + H+ (R01061, EC 1.2.1.12). Catalysed by glyceraldehyde 3-phosphate dehydrogenase (phosphorylating): gap (GII36_03685).
* 3-Phospho-D-glyceroyl phosphate <=> 3-Phospho-D-glycerate. ATP + 3-Phospho-D-glycerate <=> ADP + 3-Phospho-D-glyceroyl phosphate (R01512, EC 2.7.2.3). Catalysed by phosphoglycerate kinase: pgk (GII36_04500).
* Phosphoenolpyruvate => Pyruvate. ATP + Pyruvate <=> ADP + Phosphoenolpyruvate (R00200, EC 2.7.1.40). Catalysed by pyruvate kinase: pyk (GII36_04505).
* D-Fructose 6-phosphate + D-Glyceraldehyde 3-phosphate <=> D-Erythrose 4-phosphate + D-Xylulose 5-phosphate (R01067, EC 2.2.1.1). Catalysed by transketolase: GII36_03665.
* Sedoheptulose 7-phosphate + D-Glyceraldehyde 3-phosphate <=> D-Ribose 5-phosphate + D-Xylulose 5-phosphate (R01641, EC 2.2.1.1). Catalysed by transketolase: GII36_03665.
* Glycine <=> L-Serine. 5,10-Methylenetetrahydrofolate + Glycine + H2O <=> Tetrahydrofolate + L-Serine (R00945, EC 2.1.2.1). Catalysed by glycine hydroxymethyltransferase: GII36_04650.
